One subsystem of Path2Models BMID000000141379, a genome-scale metabolic model of Vibrio vulnificus (strain CMCP6): 17 reactions and 35 genes.
The model assigns no subsystems; reactions are grouped by the KEGG pathway of their KEGG reaction, so a group may be only a fragment of its pathway. Arrows are two-way because the pipeline did not curate directions.

1. L-Glutamate:ammonia ligase (ADP-forming), EC 6.3.1.2
   H(+) + L-glutamine zwitterion + ADP + phosphate ⇌ NH4(+) + ATP + L-glutamate  (intracellular)
   Genes: VV1_0889 or VV1_1517 or MetaCyc_GIYM_836_MONOMER

2. L-Glutamate:NADP+ oxidoreductase (transaminating), EC 1.4.1.13
   H(+) + 2-oxoglutarate + L-glutamine zwitterion + NADPH ⇌ NADP(+) + 2 L-glutamate  (intracellular)
   Genes: VV1_0553 or VV1_0554 or VV1_0555 or VV1_0556 or VV1_2639 or VV2_0334 or VV1_0183 or MetaCyc_GIYM_513_MONOMER or MetaCyc_GIYM_514_MONOMER or MetaCyc_GIYM_515_MONOMER or MetaCyc_GIYM_516_MONOMER

3. L-glutamate:NAD+ oxidoreductase (transaminating), EC 1.4.1.14
   H(+) + NADH(2-) + 2-oxoglutarate + L-glutamine zwitterion ⇌ NAD(+) + 2 L-glutamate  (intracellular)
   Genes: VV1_0553 or VV1_0554 or VV1_0555 or VV1_0556 or VV1_2639 or VV2_0334 or VV1_0183

4. L-glutamate:NAD+ oxidoreductase (deaminating), EC 1.4.1.2, 1.4.1.3, 1.4.1.4
   H2O + NAD(+) + L-glutamate ⇌ H(+) + NADH(2-) + NH4(+) + 2-oxoglutarate  (intracellular)
   Genes: VV1_2639 or VV1_0553 or VV1_0554 or VV1_0555 or VV1_0556 or VV2_0334 or MetaCyc_GIYM_2382_MONOMER

5. L-Glutamate:NADP+ oxidoreductase (deaminating), EC 1.4.1.13, 1.4.1.2, 1.4.1.3, 1.4.1.4
   H2O + NADP(+) + L-glutamate ⇌ H(+) + NH4(+) + 2-oxoglutarate + NADPH  (intracellular)
   Genes: VV1_0553 or VV1_0554 or VV1_0555 or VV1_0556 or VV1_2639 or VV2_0334 or MetaCyc_GIYM_513_MONOMER or MetaCyc_GIYM_514_MONOMER or MetaCyc_GIYM_515_MONOMER or MetaCyc_GIYM_516_MONOMER

6. ammonia:ferricytochrome-c oxidoreductase, EC 1.7.2.2
   6 H(+) + nitrite + 6 ferrocytochrome c ⇌ NH4(+) + 2 H2O + 6 ferricytochrome c  (intracellular)
   Genes: VV1_3035 or VV2_0369 or VV2_0370 or VV2_0389 or VV2_0390

7. NIRBD-RXN.c, EC 1.6.6.-, 1.7.1.4
   5 H(+) + 3 NADH(2-) + nitrite ⇌ NH4(+) + 2 H2O + 3 NAD(+)  (intracellular)
   Genes: VV2_0369 or VV2_0370 or VV2_0389 or VV2_0390 or VV1_3035

8. nitrite:NAD+ oxidoreductase, EC 1.17.3.2, 1.7.1.1, 1.7.1.2
   H(+) + NADH(2-) + nitrate ⇌ nitrite + H2O + NAD(+)  (intracellular)
   Genes: VV2_0398 or VV2_0721 or VV2_0722

9. nitrite:acceptor oxidoreductase, EC 1.7.99.4
   nitrite + H2O + an oxidized electron acceptor ⇌ nitrate + AH2  (intracellular)
   Genes: VV2_0398 or VV2_0721 or VV2_0722 or MetaCyc_GIYM_3557_MONOMER

10. nitrite:ferredoxin oxidoreductase, EC 1.7.7.2
   nitrite + 2 oxidized ferredoxin + H2O ⇌ 2 reduced ferredoxin + nitrate  (intracellular)
   Genes: VV2_0398 or VV2_0721 or VV2_0722 or MetaCyc_GIYM_3258_MONOMER

11. reduced ferredoxin:dinitrogen oxidoreductase (ATP-hydrolysing), EC 1.18.6.1
   8 H(+) + 8 reduced ferredoxin + 16 H2O + 16 ATP + dinitrogen ⇌ 2 NH4(+) + 8 oxidized ferredoxin + 16 ADP + 16 phosphate + H2  (intracellular)
   Genes: VV1_0173

12. Ammonia:ferredoxin oxidoreductase, EC 1.7.7.1
   7 H(+) + nitrite + 6 reduced ferredoxin ⇌ NH4(+) + 6 oxidized ferredoxin + 2 H2O  (intracellular)
   Genes: VV1_3035 or VV2_0369 or VV2_0370 or VV2_0389 or VV2_0390

13. Nitrite reductase (NAD(P)H), EC 1.7.1.4
   5 H(+) + nitrite + 3 NADPH ⇌ NH4(+) + 2 H2O + 3 NADP(+)  (intracellular)
   Genes: VV2_0369 or VV2_0370 or VV2_0389 or VV2_0390 or VV1_3035 or MetaCyc_GIYM_3231_MONOMER or MetaCyc_GIYM_3232_MONOMER or MetaCyc_GIYM_3249_MONOMER or MetaCyc_GIYM_3250_MONOMER

14. nitrite:NADP+ oxidoreductase, EC 1.7.1.1, 1.7.1.2, 1.7.1.3
   H(+) + nitrate + NADPH ⇌ nitrite + H2O + NADP(+)  (intracellular)
   Genes: VV2_0398 or VV2_0721 or VV2_0722 or MetaCyc_GIYM_3258_MONOMER

15. Reduced flavodoxin:dinitrogen oxidoreductase (ATP-hydrolysing), EC 1.19.6.1
   H2O + ATP + 6 a reduced flavodoxin + dinitrogen ⇌ 2 NH4(+) + 6 an oxidized flavodoxin + ADP + phosphate  (intracellular)
   Genes: VV1_0173

16. carbamate hydro-lyase, EC 3.5.1.110, 4.2.1.104
   2 H(+) + carbamate ⇌ CO(2) + NH4(+)  (intracellular)

17. carbonate hydro-lyase (carbon-dioxide-forming), EC 1.6.5.4, 4.2.1.1
   H(+) + bicarbonate ⇌ CO(2) + H2O  (intracellular)
   Genes: VV1_1637 or VV2_1520 or MetaCyc_GIYM_972_MONOMER or MetaCyc_GIYM_4279_MONOMER or MetaCyc_GIYM_1442_MONOMER

Subsystem: Nitrogen metabolism